Cardiolipin Biosynthesis CL(18:1(9Z)/18:4(6Z,9Z,12Z,15Z)/22:5(4Z,7Z,10Z,13Z,16Z)/14:0) (SMP0292540)

Organism: Mus musculus
Category: Metabolite Pathway / Metabolic

Description
Cardiolipin (CL) is an important component of the inner mitochondrial membrane where it constitutes about 20% of the total lipid composition. It is essential for the optimal function of numerous enzymes that are involved in mitochondrial energy metabolism (Wikipedia). Cardiolipin biosynthesis occurs mainly in the mitochondria, but there also exists an alternative synthesis route for CDP-diacylglycerol that takes place in the endoplasmic reticulum. This second route may supplement this pathway. All membrane-localized enzymes are coloured dark green in the image. First, dihydroxyacetone phosphate (or glycerone phosphate) from glycolysis is used by the cytosolic enzyme glycerol-3-phosphate dehydrogenase [NAD(+)] to synthesize sn-glycerol 3-phosphate. Second, the mitochondrial outer membrane enzyme glycerol-3-phosphate acyltransferase esterifies an acyl-group to the sn-1 position of sn-glycerol 3-phosphate to form 1-acyl-sn-glycerol 3-phosphate (lysophosphatidic acid or LPA). Third, the enzyme 1-acyl-sn-glycerol-3-phosphate acyltransferase converts LPA into phosphatidic acid (PA or 1,2-diacyl-sn-glycerol 3-phosphate) by esterifying an acyl-group to the sn-2 position of the glycerol backbone. PA is then transferred to the inner mitochondrial membrane to continue cardiolipin synthesis. Fourth, magnesium-dependent phosphatidate cytidylyltransferase catalyzes the conversion of PA into CDP-diacylglycerol. Fifth, CDP-diacylglycerol--glycerol-3-phosphate 3-phosphatidyltransferase synthesizes phosphatidylglycerophosphate (PGP). Sixth, phosphatidylglycerophosphatase and protein-tyrosine phosphatase dephosphorylates PGP to form phosphatidylglycerol (PG). Last, cardiolipin synthase catalyzes the synthesis of cardiolipin by transferring a phosphatidyl group from a second CDP-diacylglycerol to PG. It requires a divalent metal cation cofactor.

Proteins
Glycerol-3-phosphate dehydrogenase [NAD(+)], cytoplasmic (Gpd1, P13707); Glycerol-3-phosphate dehydrogenase [NAD(+)], cytoplasmic (Gpd1, Q5DTS5); 1-Acyl-sn-glycerol-3-phosphate acyltransferase epsilon (Agpat5, Q9D1E8); 1-acyl-sn-glycerol-3-phosphate acyltransferase epsilon (Agpat5, Q8CGN6); Phosphatidate cytidylyltransferase 2 (Cds2, Q99L43); Phosphatidate cytidylyltransferase 2 (Cds2, Q6NSU1); CDP-diacylglycerol--glycerol-3-phosphate 3-phosphatidyltransferase, mitochondrial (Pgs1, Q8BHF7); CDP-diacylglycerol--glycerol-3-phosphate 3-phosphatidyltransferase, mitochondrial (Pgs1, Q8R4R7); Phosphatidylglycerophosphatase and protein-tyrosine phosphatase 1 (Ptpmt1, Q66GT5); Phosphatidylglycerophosphatase and protein-tyrosine phosphatase 1 (Ptpmt1, Q9D622); Glycerol-3-phosphate acyltransferase; Cardiolipin synthase

Genes in the diagram
Gpam, Crls1

Metabolites
Coenzyme A; Cytidine monophosphate; Cytidine triphosphate; Dihydroxyacetone phosphate; Glycerol 3-phosphate; Hydrogen Ion; LysoPA(18:1(9Z)/0:0); NAD; NADH; Oleoyl-CoA; PA(18:1(9Z)/18:4(6Z,9Z,12Z,15Z)); PG(16:0/16:0); Phosphate; Pyrophosphate; Stearidonoyl-CoA; Water

Reactions among these elements
1. Dihydroxyacetone phosphate + NADH => Glycerol 3-phosphate + NAD; catalyst: Glycerol-3-phosphate dehydrogenase [NAD(+)], cytoplasmic (Gpd1)
2. Oleoyl-CoA + Glycerol 3-phosphate => Coenzyme A + LysoPA(18:1(9Z)/0:0); catalyst: Glycerol-3-phosphate acyltransferase (Gpam), glycerol-3-phosphate acyltransferase
3. LysoPA(18:1(9Z)/0:0) + Stearidonoyl-CoA => Coenzyme A + PA(18:1(9Z)/18:4(6Z,9Z,12Z,15Z)); catalyst: 1-Acyl-sn-glycerol-3-phosphate acyltransferase epsilon

References
PMID 3027100, PMID 3755721, PMID 3015943, PMID 1721057, PMID 16682971, PMID 16141072